Oxidative Phosphorylation in an organism or community that the file does not name
Subsystem of bin28.fa_assembly.RAST.mdl (vicru93/Community-scale-metabolic-modelling-in-AD), a genome-scale metabolic model of an organism or community that the file does not name. It holds 3 reactions and 3 genes.
The model file names no subsystems; reactions are grouped by the subsystem or pathway that their identifiers have in BiGG, VMH, KEGG or MetaCyc, so a group may be only a fragment of its pathway.

1. NADH dehydrogenase (menaquinone-8 & 0 protons) (rxn08971_c0), EC 1.6.5.3
   NADH + H+ + Menaquinone 8 -> NAD + Menaquinol 8  (cytosol)
   Genes: bin28.fa_assembly.RAST.CDS.1246
   MetaNetX MNXR101863

2. quinone reductase (rxn08976_c0), EC 1.6.5.3, 1.6.5.2
   NADH + H+ + 2-Demethylmenaquinone 8 -> NAD + 2-Demethylmenaquinol 8  (cytosol)
   Genes: bin28.fa_assembly.RAST.CDS.1246
   MetaNetX MNXR101876

3. NAD(P) transhydrogenase (periplasm) (rxn09295_c0), EC 1.6.1.1
   NADH [cytosol] + NADP [cytosol] + 2 H+ [extracellular space] -> NAD [cytosol] + NADPH [cytosol] + 2 H+ [cytosol]
   Genes: bin28.fa_assembly.RAST.CDS.492_mRNA and bin28.fa_assembly.RAST.CDS.492
   Rhea 11695; MetaNetX MNXR104805

Genes: bin28.fa_assembly.RAST.CDS.1246, bin28.fa_assembly.RAST.CDS.492_mRNA, bin28.fa_assembly.RAST.CDS.492